SRR9219825.asm1 (Gibbons-Lab/2021_microbiome_course_data): Energy Production and Conversion
Organism: an organism or community that the file does not name
3 reactions and 1 gene.
The model file names no subsystems; reactions are grouped by the subsystem or pathway that their identifiers have in BiGG, VMH, KEGG or MetaCyc, so a group may be only a fragment of its pathway.

- FADH2 + Menaquinone 7 → FAD + Menaquinol 7 in the cytosol. FADH2 dehydrogenase (menaquinone 7 as acceptor), no gene assigned.
- Glyceraldehyde 3-phosphate + NAD+ + Phosphate → 3-Phospho-D-glyceroyl phosphate + NADH + H+ in the cytosol. Glyceraldehyde-3-phosphate dehydrogenase, encoded by k141_51_108.
- ATP + D-Ribulose → ADP + D-Ribulose 5-phosphate + H+ in the cytosol. D-ribulokinase (reversible), no gene assigned.